One carbon pool by folate in an organism or community that the file does not name
Subsystem of workspaceFinalTests12thSep (franciscozorrilla/Chalmers-iGEM2018), a genome-scale metabolic model of an organism or community that the file does not name. It holds 4 reactions.
The model file names no subsystems; reactions are grouped by the subsystem or pathway that their identifiers have in BiGG, VMH, KEGG or MetaCyc, so a group may be only a fragment of its pathway.

1. 5-methyltetrahydrofolate:NADP+ oxidoreductase (R01224)
   NADP+ + 5-Methyltetrahydrofolate <=> 5,10-Methylenetetrahydrofolate + NADPH  (system)

2. 5-methyltetrahydrofolate:NAD+ oxidoreductase (R07168)
   NAD+ + 5-Methyltetrahydrofolate <=> 5,10-Methylenetetrahydrofolate + NADH  (system)

3. 5,6,7,8-tetrahydrofolate:NADP+ oxidoreductase (R00939)
   NADP+ + 5,6,7,8-Tetrahydrofolate <=> 7,8-Dihydrofolate + NADPH  (system)

4. 5,6,7,8-tetrahydrofolate:NAD+ oxidoreductase (R00939b)
   NAD+ + 5,6,7,8-Tetrahydrofolate <=> 7,8-Dihydrofolate + NADH  (system)